Nicotinate and nicotinamide metabolism in an organism or community that the file does not name
Subsystem of modelColonErrors (franciscozorrilla/Chalmers-iGEM2018), a genome-scale metabolic model of an organism or community that the file does not name. It holds 28 reactions.

reaction | equation | compartment | EC | gene rule | PMID
HMR_0712 | isocitrate + NADP+ <=> AKG + CO2 + H+ + NADPH | peroxisome | 1.1.1.42 | - | -
HMR_4228 | 3-hydroxyanthranilate + O2 => 2-amino-3-carboxymuconate semialdehyde | cytosol | 1.13.11.6 | - | -
HMR_4263 | H2O + NAD+ => AMP + H+ + nicotinamide D-ribonucleotide | cytosol | 3.6.1.22 | - | -
HMR_4262 | nicotinamide D-ribonucleotide + PPi <=> nicotinamide + PRPP | cytosol | 2.4.2.12 | - | -
HMR_7676 | H+ + nicotinamide + SAM => 1-methylnicotinamide + SAH | cytosol | 2.1.1.1 | - | -
HMR_8791 | H+ + nicotinamide + ribose-1-phosphate <=> nicotinamide ribonucleoside + Pi | cytosol | 2.4.2.1 | - | -
HMR_4265 | ATP + nicotinamide ribonucleoside => ADP + H+ + nicotinamide D-ribonucleotide | cytosol | 2.7.1.22 | - | -
HMR_4264 | H+ + H2O + nicotinamide D-ribonucleotide => nicotinamide ribonucleoside + Pi | cytosol | 3.1.3.5 | - | -
HMR_4251 | H+ + PRPP + quinolinate => CO2 + nicotinate ribonucleotide + PPi | cytosol | 2.4.2.19 | - | -
HMR_4252 | H2O + nicotinate ribonucleotide => nicotinate D-ribonucleoside + Pi | cytosol | 3.1.3.5 | - | -
HMR_4253 | ATP + nicotinate D-ribonucleoside => ADP + nicotinate ribonucleotide | cytosol | 2.7.1.173 | - | -
HMR_4254 | H+ + nicotinate + PRPP <=> nicotinate ribonucleotide + PPi | cytosol | 6.3.4.21 | - | -
HMR_4257 | ATP + nicotinate ribonucleotide <=> deamido-NAD + PPi | cytosol | 2.7.7.1, 2.7.7.18 | - | -
HMR_4255 | deamido-NAD + H2O => AMP + nicotinate ribonucleotide | cytosol | 3.6.1.22, 3.6.1.9 | - | -
HMR_4260 | ATP + deamido-NAD + glutamine + H2O => AMP + glutamate + NAD+ + PPi | cytosol | 6.3.5.1 | - | -
HMR_4261 | ATP + deamido-NAD + NH3 => AMP + NAD+ + PPi | cytosol | 6.3.5.1 | - | -
HMR_4662 | nicotinate D-ribonucleoside + Pi => H+ + nicotinate + ribose-1-phosphate | cytosol | 2.4.2.1 | - | -
HMR_4269 | ATP + NAD+ => ADP + NADP+ | cytosol | 2.7.1.23 | - | -
HMR_4270 | H2O + NADP+ => NAD+ + Pi | cytosol | 3.1.3.2 | - | -
HMR_4276 | ATP + nicotinate ribonucleotide <=> deamido-NAD + PPi | nucleus | 2.7.7.1 | - | -
HMR_4278 | ATP + deamido-NAD + NH3 => AMP + NAD+ + PPi | nucleus | 6.3.5.1 | - | -
HMR_7142 | H2O + NAD+ => ADP-ribose + H+ + nicotinamide | extracellular | 3.2.2.6 | - | -
HMR_7143 | H2O + NAD+ => ADP-ribose + H+ + nicotinamide | cytosol | 3.2.2.6 | - | -
HMR_7623 | [protein]-L-arginine + NAD+ => [protein]-omega-N-(ADP-D-ribosyl)-L-arginine + H+ + nicotinamide | cytosol | 2.4.2.31 | - | -
HMR_7625 | [protein]-L-arginine + NAD+ => N(omega)-(ADP-D-ribosyl)-L-arginine + nicotinamide | cytosol | 2.4.2.31 | - | -
HMR_7627 | H2O + NADP+ => ADP-ribose-2-phosphate + H+ + nicotinamide | cytosol | 2.4.99.20 | - | -
HMR_8788 | H2O + NADP+ => ADP-ribose-2-phosphate + H+ + nicotinamide | extracellular | 2.4.99.20 | - | -
HMR_8790 | ATP + H+ + nicotinamide D-ribonucleotide => NAD+ + PPi | nucleus | 2.7.7.1 | - | -